Cardiolipin Biosynthesis CL(i-12:0/13:0/i-13:0/25:0) (SMP0306169)

Organism: Mus musculus
Category: Metabolite Pathway / Metabolic

Description
Cardiolipin (CL) is an important component of the inner mitochondrial membrane where it constitutes about 20% of the total lipid composition. It is essential for the optimal function of numerous enzymes that are involved in mitochondrial energy metabolism (Wikipedia). Cardiolipin biosynthesis occurs mainly in the mitochondria, but there also exists an alternative synthesis route for CDP-diacylglycerol that takes place in the endoplasmic reticulum. This second route may supplement this pathway. All membrane-localized enzymes are coloured dark green in the image. First, dihydroxyacetone phosphate (or glycerone phosphate) from glycolysis is used by the cytosolic enzyme glycerol-3-phosphate dehydrogenase [NAD(+)] to synthesize sn-glycerol 3-phosphate. Second, the mitochondrial outer membrane enzyme glycerol-3-phosphate acyltransferase esterifies an acyl-group to the sn-1 position of sn-glycerol 3-phosphate to form 1-acyl-sn-glycerol 3-phosphate (lysophosphatidic acid or LPA). Third, the enzyme 1-acyl-sn-glycerol-3-phosphate acyltransferase converts LPA into phosphatidic acid (PA or 1,2-diacyl-sn-glycerol 3-phosphate) by esterifying an acyl-group to the sn-2 position of the glycerol backbone. PA is then transferred to the inner mitochondrial membrane to continue cardiolipin synthesis. Fourth, magnesium-dependent phosphatidate cytidylyltransferase catalyzes the conversion of PA into CDP-diacylglycerol. Fifth, CDP-diacylglycerol--glycerol-3-phosphate 3-phosphatidyltransferase synthesizes phosphatidylglycerophosphate (PGP). Sixth, phosphatidylglycerophosphatase and protein-tyrosine phosphatase dephosphorylates PGP to form phosphatidylglycerol (PG). Last, cardiolipin synthase catalyzes the synthesis of cardiolipin by transferring a phosphatidyl group from a second CDP-diacylglycerol to PG. It requires a divalent metal cation cofactor.

Reactions among these elements
1. Dihydroxyacetone phosphate + NADH => Glycerol 3-phosphate + NAD; enzyme: Glycerol-3-phosphate dehydrogenase [NAD(+)], cytoplasmic (Gpd1)
2. Isododecanoyl-CoA + Glycerol 3-phosphate => Coenzyme A + LysoPA(i-12:0/0:0); enzyme: Glycerol-3-phosphate acyltransferase

Proteins
Glycerol-3-phosphate dehydrogenase [NAD(+)], cytoplasmic (Gpd1, P13707); Glycerol-3-phosphate dehydrogenase [NAD(+)], cytoplasmic (Gpd1, Q5DTS5); 1-Acyl-sn-glycerol-3-phosphate acyltransferase epsilon (Agpat5, Q9D1E8); 1-acyl-sn-glycerol-3-phosphate acyltransferase epsilon (Agpat5, Q8CGN6); Phosphatidate cytidylyltransferase 2 (Cds2, Q99L43); Phosphatidate cytidylyltransferase 2 (Cds2, Q6NSU1); CDP-diacylglycerol--glycerol-3-phosphate 3-phosphatidyltransferase, mitochondrial (Pgs1, Q8BHF7); CDP-diacylglycerol--glycerol-3-phosphate 3-phosphatidyltransferase, mitochondrial (Pgs1, Q8R4R7); Phosphatidylglycerophosphatase and protein-tyrosine phosphatase 1 (Ptpmt1, Q66GT5); Phosphatidylglycerophosphatase and protein-tyrosine phosphatase 1 (Ptpmt1, Q9D622); Glycerol-3-phosphate acyltransferase; Cardiolipin synthase

Genes in the diagram
Gpam, Crls1

Metabolites
Coenzyme A; Cytidine monophosphate; Cytidine triphosphate; Dihydroxyacetone phosphate; Glycerol 3-phosphate; Hydrogen Ion; Isododecanoyl-CoA; LysoPA(i-12:0/0:0); NAD; NADH; PG(16:0/16:0); Phosphate; Pyrophosphate; Tridecanoyl-CoA; Water

References
PMID 3027100, PMID 3755721, PMID 3015943, PMID 1721057, PMID 16682971, PMID 16141072